One subsystem of Clostridium difficile 630 (csbl/Jenior_CdifficileGENRE_2021), a genome-scale metabolic model of Clostridioides difficile 630: 22 reactions and 12 genes.
The model file names no subsystems; reactions are grouped by the subsystem or pathway that their identifiers have in BiGG, VMH, KEGG or MetaCyc, so a group may be only a fragment of its pathway.

reaction | equation | compartment | EC | gene rule | PMID
5-aminolevulinate hydro-lyase (adding 5-aminolevulinate and cyclizing; porphobilinogen-forming) | 2 5-Aminolevulinate -> 2 H2O + H+ + Porphobilinogen | cytosol | 4.2.1.24 | 272563_._8_._peg_._3582 | -
porphobilinogen:(4-[2-carboxyethyl]-3-[carboxymethyl]pyrrol-2-yl)methyltransferase (hydrolysing) | H2O + 4 Porphobilinogen -> 4 NH3 + Hydroxymethylbilane | cytosol | 2.5.1.61, 4.3.1.8 | 272563_._8_._peg_._3584 | -
Hydroxymethylbilane hydro-lyase(cyclizing) | Hydroxymethylbilane <-> H2O + UroporphyrinogenIII | cytosol | 4.2.1.75 | 272563_._8_._peg_._3583 | -
L-threonine-O-3-phosphate carboxy-lyase | H+ + L-Threonine phosphate -> CO2 + (R)-1-Aminopropan-2-yl phosphate | cytosol | 4.1.1.81 | 272563_._8_._peg_._3595 | -
adenosylcobyric acid:(R)-1-aminopropan-2-yl phosphate ligase | ATP + (R)-1-Aminopropan-2-yl phosphate + Adenosylcobyric acid <-> ADP + Phosphate + H+ + Adenosyl cobinamide phosphate | cytosol | 6.3.1.10 | 272563_._8_._peg_._3596 | -
Adenosyl cobinamide kinase | ATP + Adenosyl cobinamide <-> ADP + H+ + Adenosyl cobinamide phosphate | cytosol | 2.7.1.156 | 272563_._8_._peg_._3601 | -
Adenosyl cobinamide phosphate guanyltransferase | GTP + Adenosyl cobinamide phosphate <-> PPi + H+ + Adenosylcobinamide-GDP | cytosol | 2.7.7.62 | 272563_._8_._peg_._3601 | -
Adenosylcobalamin 5'-phosphate synthase | alpha-Ribazole + Adenosylcobinamide-GDP <-> H+ + GMP + Calomide | cytosol | 2.7.8.26 | 272563_._8_._peg_._3600 | -
rxn04413 | GTP + Adenosyl cobinamide <-> GDP + H+ + Adenosyl cobinamide phosphate | cytosol | 2.7.1.156 | 272563_._8_._peg_._3601 | -
adenosylcobyric acid synthase (glutamine-hydrolysing) | 4 H2O + 4 ATP + 4 L-Glutamine + Adenosyl cobyrinate diamide <-> 4 ADP + 4 Phosphate + 4 L-Glutamate + 4 H+ + Adenosylcobyric acid | cytosol | 6.3.5.10 | 272563_._8_._peg_._3598 | -
L-Glutamate:tRNA(Glu) ligase (AMP-forming) | ATP + L-Glutamate + tRNA-Glu -> PPi + AMP + H+ + L-Glutamyl-tRNA-Glu | cytosol | 6.1.1.17, 6.1.1.24 | 272563_._8_._peg_._60 | -
adenosylcobyric acid:(R)-1-aminopropan-2-ol ligase (ADP-forming) | ATP + 1-Aminopropan-2-ol + Adenosylcobyric acid <-> ADP + Phosphate + H+ + Adenosyl cobinamide | cytosol | 6.3.1.10 | 272563_._8_._peg_._3596 | -
Coproporphyrinogen:oxygen oxidoreductase(decarboxylating) | O2 + 2 H+ + CoproporphyrinogenIII <-> 2 H2O + 2 CO2 + ProtoporphyrinogenIX | cytosol | 1.3.3.3 | 272563_._8_._peg_._2586 | -
Nicotinate-nucleotide:dimethylbenzimidazole phospho-D-ribosyltransferase | Nicotinate ribonucleotide + Dimethylbenzimidazole <-> H+ + Niacin + alpha-Ribazole 5'-phosphate | cytosol | 2.4.2.21 | 272563_._8_._peg_._3602 | -
alpha-ribazole 5-phosphate phosphatase | H2O + alpha-Ribazole 5'-phosphate -> Phosphate + alpha-Ribazole | cytosol | 3.1.3.73 | - | -
Uroporphyrinogen-III carboxy-lyase | 4 CO2 + CoproporphyrinogenIII -> 4 H+ + UroporphyrinogenIII | cytosol | 4.1.1.37 | - | -
S-Adenosyl-L-methionine:uroporphyrin-III C-methyltransferase | NAD + Precorrin 2 -> NADH + 2 H+ + Sirohydrochlorin | cytosol | 1.3.1.76 | - | -
sirohydrochlorin cobalt-lyase | Co2+ + Sirohydrochlorin <-> 2 H+ + Cobalt-precorrin 2 | cytosol | 4.99.1.3 | 272563_._8_._peg_._3585 | -
S-Adenosyl-L-methionine:uroporphyrin-III C-methyltransferase | Sirohydrochlorin + Fe2+ -> 2 H+ + Siroheme | cytosol | 4.99.1.4 | - | -
protoheme ferro-lyase (protoporphyrin-forming) | Heme + 2 H+ -> Protoporphyrin + Fe2+ | cytosol | 4.99.1.1 | - | -
Protoporphyrinogen-IX:oxygen oxidoreductase | 6 H2O + 2 Protoporphyrin -> 3 O2 + 2 ProtoporphyrinogenIX | cytosol | 1.3.3.4 | - | -
ATP:cobinamide Cobeta-adenosyltransferase | ATP + H+ + Cobinamide -> Triphosphate + Adenosyl cobinamide | cytosol | 2.5.1.17 | - | -

Subsystem: Porphyrin and chlorophyll metabolism